One subsystem of SRR9274808.asm1 (Gibbons-Lab/2021_microbiome_course_data), a genome-scale metabolic model of an organism or community that the file does not name: 3 reactions and 2 genes.
The model file names no subsystems; reactions are grouped by the subsystem or pathway that their identifiers have in BiGG, VMH, KEGG or MetaCyc, so a group may be only a fragment of its pathway.

reaction | equation | compartment | EC | gene rule | PMID
Phosphoribosylformylglycinamidine synthase | ATP + N2-Formyl-N1-(5-phospho-D-ribosyl)glycinamide + L-Glutamine + H2O -> ADP + 2-(Formamido)-N1-(5-phospho-D-ribosyl)acetamidine + L-Glutamate + 2 H+ + Phosphate | cytosol | 6.3.5.3 | k141_44_146 | -
Phosphoribosylaminoimidazole synthetase | ATP + 2-(Formamido)-N1-(5-phospho-D-ribosyl)acetamidine -> ADP + 5-amino-1-(5-phospho-D-ribosyl)imidazole + H+ + Phosphate | cytosol | 6.3.3.1 | k141_44_150 | -
Uricase | 2 H2O + O2 + Urate -> Allantoin + CO2 + Hydrogen peroxide | cytosol | 1.7.3.3 | - | -

Subsystem: Nucleotides and nucleic acids